NM10 (wtscott31/megasphaera-mjr8396c-gem): UDP-alpha-D-galactose biosynthesis
Organism: an organism or community that the file does not name
3 reactions and 2 genes.

1. UDPglucose 4-epimerase (rxn00214_c0), EC 5.1.3.2
   UDP-glucose <=> UDP-galactose  (cytosol)
   Genes: APHY01000009_1_48 or APHY01000065_1_17

2. UDP-N-acetyl-D-glucosamine 4-epimerase (rxn00295_c0), EC 5.1.3.2
   UDP-N-acetylglucosamine <=> UDP-N-acetyl-D-galactosamine  (cytosol)
   Genes: APHY01000009_1_48 or APHY01000065_1_17

3. dTDPglucose 4-epimerase (rxn02138_c0), EC 5.1.3.2
   dTDPglucose <=> dTDP-galactose  (cytosol)
   Genes: APHY01000009_1_48 or APHY01000065_1_17